De Novo Triacylglycerol Biosynthesis TG(18:1(9Z)/18:2(9Z,12Z)/22:6(4Z,7Z,10Z,13Z,16Z,19Z)) (SMP0066413, PW067423)

Organism: Mus musculus
Category: Metabolic

Steps:
1. NADH + Dihydroxyacetone phosphate + Hydrogen Ion => NAD + Glycerol 3-phosphate; catalysed by Glycerol-3-phosphate dehydrogenase [NAD(+)], cytoplasmic (Gpd1)
2. Oleoyl-CoA + Glycerol 3-phosphate => Coenzyme A + LPA(18:1(9Z)/0:0); catalysed by Glycerol-3-phosphate acyltransferase 1, mitochondrial (Gpam)
3. Transport: LPA(18:1(9Z)/0:0) [Mitochondrial Outer Membrane] => LPA(18:1(9Z)/0:0) [Endoplasmic Reticulum Membrane]
4. Linoleoyl-CoA + LPA(18:1(9Z)/0:0) => Coenzyme A + PA(18:1(9Z)/18:2(9Z,12Z)); catalysed by 1-acyl-sn-glycerol-3-phosphate acyltransferase beta (Agpat2)
5. Water + PA(18:1(9Z)/18:2(9Z,12Z)) => DG(18:1(9Z)/18:2(9Z,12Z)/0:0) + Phosphate; catalysed by Phosphatidate phosphatase LPIN1 (Lpin1)
6. Docosahexaenoyl-CoA + DG(18:1(9Z)/18:2(9Z,12Z)/0:0) => Coenzyme A + TG(18:1(9Z)/18:2(9Z,12Z)/22:6(4Z,7Z,10Z,13Z,16Z,19Z)); catalysed by Diacylglycerol O-acyltransferase 1 (Dgat1)

Linked pathways:
Glycolysis via Dihydroxyacetone phosphate

Proteins:
Diacylglycerol O-acyltransferase 1 (Dgat1, Q9Z2A7); Glycerol-3-phosphate acyltransferase 1, mitochondrial (Gpam, Q61586); Phosphatidate phosphatase LPIN1 (Lpin1, Q91ZP3); 1-acyl-sn-glycerol-3-phosphate acyltransferase beta (Agpat2, Q8K3K7); Glycerol-3-phosphate dehydrogenase [NAD(+)], cytoplasmic (Gpd1, P13707)

Metabolites:
Coenzyme A; DG(18:1(9Z)/18:2(9Z,12Z)/0:0); Dihydroxyacetone phosphate; Docosahexaenoyl-CoA; Glycerol 3-phosphate; Hydrogen Ion; LPA(18:1(9Z)/0:0); Linoleoyl-CoA; NAD; NADH; Oleoyl-CoA; PA(18:1(9Z)/18:2(9Z,12Z)); Phosphate; TG(18:1(9Z)/18:2(9Z,12Z)/22:6(4Z,7Z,10Z,13Z,16Z,19Z)); Water

Description:
A triglyceride (TG, triacylglycerol, TAG, or triacylglyceride) is an ester derived from glycerol and three fatty acids. Triglycerides are the main constituents of body fat in humans and other animals, as well as vegetable fat. They are also present in the blood to enable the bidirectional transference of adipose fat and blood glucose from the liver, and are a major component of human skin oils (Wikipedia). De novo biosynthesis of triglycerides is also known as the phosphatidic acid pathway, and it is mainly associated with the liver and adipose tissue. All membrane-localized enzymes are coloured dark green in the image. First, dihydroxyacetone phosphate (or glycerone phosphate) from glycolysis is used by the cytosolic enzyme glycerol-3-phosphate dehydrogenase [NAD(+)] to synthesize sn-glycerol 3-phosphate. Second, the mitochondrial outer membrane enzyme glycerol-3-phosphate acyltransferase esterifies an acyl-group to the sn-1 position of sn-glycerol 3-phosphate to form 1-acyl-sn-glycerol 3-phosphate (lysophosphatidic acid or LPA). The next three steps are localized to the endoplasmic reticulum membrane. The enzyme 1-acyl-sn-glycerol-3-phosphate acyltransferase converts LPA into phosphatidic acid (1,2-diacyl-sn-glycerol 3-phosphate) by esterifying an acyl-group to the sn-2 position of the glycerol backbone. Next, magnesium-dependent phosphatidate phosphatase catalyzes the conversion of phosphatidic acid into diacylglycerol. Last, the enzyme diacylglycerol O-acyltransferase synthesizes triacylglycerol from diacylglycerol and a fatty acyl-CoA.